One subsystem of Lactobacillus kunkeei DSM 12361 = ATCC 700308 (Tjmoutinho/Lactobacillus), a genome-scale metabolic model of Apilactobacillus kunkeei DSM 12361 = ATCC 700308: 6 reactions and 1 gene.
The model file names no subsystems; reactions are grouped by the subsystem or pathway that their identifiers have in BiGG, VMH, KEGG or MetaCyc, so a group may be only a fragment of its pathway.

1. Hexanoyl-CoA:acetyl-CoA C-acyltransferase, EC 2.3.1.16
   Acetyl-CoA + Hexanoyl-CoA <=> CoA + 3-Oxooctanoyl-CoA  (cytosol)
   Genes: 1423768_._3_._peg_._81

2. Octanoyl-CoA:acetyl-CoA C-acyltransferase, EC 2.3.1.16
   Acetyl-CoA + Octanoyl-CoA <=> CoA + 3-Oxodecanoyl-CoA  (cytosol)
   Genes: 1423768_._3_._peg_._81

3. myristoyl-CoA:acetylCoA C-myristoyltransferase, EC 2.3.1.155, 2.3.1.16
   Acetyl-CoA + Myristoyl-CoA <=> CoA + 3-Oxopalmitoyl-CoA  (cytosol)
   Genes: 1423768_._3_._peg_._81

4. Decanoyl-CoA:acetyl-CoA C-acyltransferase, EC 2.3.1.16
   Acetyl-CoA + Decanoyl-CoA <=> CoA + 3-Oxododecanoyl-CoA  (cytosol)
   Genes: 1423768_._3_._peg_._81

5. butanoyl-CoA:acetyl-CoA C-butanoyltransferase, EC 2.3.1.16, 2.3.1.9
   Acetyl-CoA + Butyryl-CoA <=> CoA + 3-Oxohexanoyl-CoA  (cytosol)
   Genes: 1423768_._3_._peg_._81 or 1423768_._3_._peg_._81

6. Lauroyl-CoA:acetyl-CoA C-acyltransferase, EC 2.3.1.16
   Acetyl-CoA + Lauroyl-CoA <=> CoA + 3-Oxotetradecanoyl-CoA  (cytosol)
   Genes: 1423768_._3_._peg_._81

Subsystem: Fatty acid elongation